Selenoamino acid metabolism in an organism or community that the file does not name
Subsystem of SRR9275266.asm1 (Gibbons-Lab/2021_microbiome_course_data), a genome-scale metabolic model of an organism or community that the file does not name. It holds 4 reactions and 5 genes.
The model file names no subsystems; reactions are grouped by the subsystem or pathway that their identifiers have in BiGG, VMH, KEGG or MetaCyc, so a group may be only a fragment of its pathway.

- ATP + H+ + Selenate -> Adenylylselenate + Diphosphate in the cytosol. Selenate adenylyltransferase (EC 2.7.7.4), encoded by k79_210_6 or (k79_210_4 and k79_210_5).
- Adenylylselenate + ATP -> 3'-Phosphoadenylylselenate + ADP + H+ in the cytosol. Adenylyl-selenate kinase (EC 2.7.1.25), encoded by k79_210_6 or (k79_210_4 and k79_210_5).
- O-Acetyl-L-serine + Selenide -> Acetate + Selenocysteine in the cytosol. O3-Acetyl-L-serine acetate-lyase (adding hydrogen sulfide), cytosol (EC 2.5.1.47), encoded by k79_49_44.
- NADPH + Selenocysteine -> L-Alanine + NADP+ + Selenide in the cytosol. Selenocysteine lyase (nadph), encoded by k79_304_15.